IMPSYN-HIGH-HCO3 in an organism or community that the file does not name
Subsystem of Leptolyngbya_sp.O-77 (paromita98/RECONSTRUCTION-OF-GENOME-SCALE-METABOLIC-MODEL), a genome-scale metabolic model of an organism or community that the file does not name. It holds 6 reactions and 5 genes.

1. N6-(1,2-dicarboxyethyl)AMP AMP-lyase (fumarate-forming), EC 4.3.2.2
   Adenylosuccinate <=> AMP + Fumarate  (cytosol)
   Genes: NZ_AP017367_1_4477115_4478398

2. 1-(5'-Phosphoribosyl)-5-amino-4-(N-succinocarboxamide)-imidazole AMP-lyase, EC 4.3.2.2
   SAICAR <=> H+ + Fumarate + AICAR  (cytosol)
   Genes: NZ_AP017367_1_4477115_4478398

3. 10-Formyltetrahydrofolate:5'-phosphoribosyl-5-amino-4-imidazolecarboxamide formyltransferase, EC 2.1.2.3
   10-Formyltetrahydrofolate + AICAR <=> Tetrahydrofolate + FAICAR  (cytosol)
   Genes: NZ_AP017367_1_1012037_1013605

4. IMP 1,2-hydrolase (decyclizing), EC 3.5.4.10
   H2O + IMP <=> FAICAR  (cytosol)
   Genes: NZ_AP017367_1_1012037_1013605

5. NCAIR synthetase and NCAIR mutase
   ATP + H2CO3 + AIR => Phosphate + H+ + ADP + 5'-Phosphoribosyl-4-carboxy-5-aminoimidazole  (cytosol)
   Genes: NZ_AP017367_1_3031854_3031117 or NZ_AP017367_1_691138_690038

6. 1-(5-Phosphoribosyl)-5-amino-4-carboxyimidazole:L-aspartate ligase (ADP-forming), EC 6.3.2.6
   ATP + L-Aspartate + 5'-Phosphoribosyl-4-carboxy-5-aminoimidazole => Phosphate + H+ + ADP + SAICAR  (cytosol)
   Genes: NZ_AP017367_1_264241_263543